AGORA2 Staphylococcus aureus M0529: Galactose metabolism
Organism: Staphylococcus aureus M0529
9 reactions and 6 genes.

1. 6-phospho-beta-galactosidase (6PGALSZ), EC 3.2.1.85
   Water + Lactose 6-phosphate <=> 6-Phospho-D-galactose + D-glucose  (cytosol)

2. 6-phospho-beta-galactosidase (6PGALSZ2i), EC 3.2.1.85
   Water + Lactose 6-phosphate <=> 6-Phospho-D-galactose + beta D-glucose  (cytosol)
   Genes: U5E_RS05135
   MetaNetX MNXR59466

3. galactose-6-phosphate isomerase (GAL6PI), EC 5.3.1.26
   6-Phospho-D-galactose <=> D-Tagatose 6-phosphate  (cytosol)
   MetaNetX MNXR55526

4. Galactitol-1-phosphate dehydrogenase (GLTPD), EC 1.1.1.251
   Galactitol 1-phosphate + Nicotinamide adenine dinucleotide <=> proton + Nicotinamide adenine dinucleotide - reduced + D-Tagatose 6-phosphate  (cytosol)
   Genes: U5E_RS08830
   MetaNetX MNXR2713

5. Galactokinase (GALK), EC 2.7.1.6
   ATP + D-Galactose => ADP + D-galactopyranose 1-phosphate + proton  (cytosol)
   MetaNetX MNXR32659

6. UDPglucose-Hexose-1-Phosphate Uridylyltransferase (UGLT), EC 2.7.7.12
   D-galactopyranose 1-phosphate + UDPglucose <=> D-Glucose 1-phosphate + UDP-D-galactose(2-)  (cytosol)
   KEGG R00955; MetaNetX MNXR105090

7. UTP-Glucose-1-Phosphate Uridylyltransferase (GALU), EC 2.7.7.9
   D-Glucose 1-phosphate + proton + UTP <=> Diphosphate + UDPglucose  (cytosol)
   Genes: U5E_RS06625
   MetaNetX MNXR69105

8. UDPglucose 4-Epimerase (UDPG4E), EC 5.1.3.2
   UDPglucose <=> UDP-D-galactose(2-)  (cytosol)
   Genes: U5E_RS08235 or U5E_RS08410
   KEGG R00291; MetaNetX MNXR105057

9. Tagatose-bisphosphate aldolase (TGBPA), EC 4.1.2.40
   D-Tagatose 1,6-biphosphate <=> Dihydroxyacetone phosphate + Glyceraldehyde 3-phosphate  (cytosol)
   Genes: U5E_RS05150
   MetaNetX MNXR51075

Genes: U5E_RS05135, U5E_RS06625, U5E_RS08830, U5E_RS05150, U5E_RS08235, U5E_RS08410